A KEGG organism pathway
Organism: Lacticaseibacillus huelsenbergensis (Prokaryotes > Bacteria > Bacilli > Lacticaseibacillus)
Genes are placed on KEGG's reference pathway by orthology. The organism may not use every step.
Only part of this genome's gene assignments is listed here. (part 1 of 3)

[Reaction sequence 1 (genes listed for only part of it)]
1) Acetyl-[acyl-carrier protein] + Malonyl-[acyl-carrier protein] <=> Acetoacetyl-[acp]. Acetyl-[acyl-carrier protein] + Malonyl-[acyl-carrier protein] <=> Acetoacetyl-[acp] + CO2 + Acyl-carrier protein (R04355, EC 2.3.1.179). Catalysed by 3-oxoacyl-[acyl-carrier-protein] synthase II: fabF (LHUE1_000227).
2) Acetoacetyl-[acp] <=> (3R)-3-Hydroxybutanoyl-[acyl-carrier protein]. Reaction R04533.
3) (3R)-3-Hydroxybutanoyl-[acyl-carrier protein] <=> But-2-enoyl-[acyl-carrier protein]. Reaction R04428.
4) But-2-enoyl-[acyl-carrier protein] <=> Butyryl-[acp]. Butyryl-[acp] + NAD+ <=> But-2-enoyl-[acyl-carrier protein] + NADH + H+ (R04429, EC 1.3.1.9). Catalysed by enoyl-[acyl-carrier protein] reductase II: LHUE1_000230.
5) Butyryl-[acp] + Malonyl-[acyl-carrier protein] <=> 3-Oxohexanoyl-[acp]. Butyryl-[acp] + Malonyl-[acyl-carrier protein] <=> 3-Oxohexanoyl-[acp] + CO2 + Acyl-carrier protein (R04952, EC 2.3.1.179). Catalysed by 3-oxoacyl-[acyl-carrier-protein] synthase II: fabF.
6) 3-Oxohexanoyl-[acp] <=> (3R)-3-Hydroxyhexanoyl-[acyl-carrier protein]. Reaction R04953.
7) (3R)-3-Hydroxyhexanoyl-[acyl-carrier protein] <=> trans-Hex-2-enoyl-[acp]. Reaction R04954.
8) trans-Hex-2-enoyl-[acp] <=> Hexanoyl-[acp]. Hexanoyl-[acp] + NAD+ <=> trans-Hex-2-enoyl-[acp] + NADH + H+ (R04955, EC 1.3.1.9). Catalysed by enoyl-[acyl-carrier protein] reductase II: LHUE1_000230.
9) Hexanoyl-[acp] + Malonyl-[acyl-carrier protein] <=> 3-Oxooctanoyl-[acp]. Hexanoyl-[acp] + Malonyl-[acyl-carrier protein] <=> 3-Oxooctanoyl-[acp] + CO2 + Acyl-carrier protein (R04957, EC 2.3.1.179). Catalysed by 3-oxoacyl-[acyl-carrier-protein] synthase II: fabF.
10) 3-Oxooctanoyl-[acp] <=> (3R)-3-Hydroxyoctanoyl-[acyl-carrier protein]. Reaction R04536.
11) (3R)-3-Hydroxyoctanoyl-[acyl-carrier protein] <=> trans-Oct-2-enoyl-[acp]. Reaction R04537.
12) trans-Oct-2-enoyl-[acp] <=> Octanoyl-[acp]. Octanoyl-[acp] + NAD+ <=> trans-Oct-2-enoyl-[acp] + NADH + H+ (R04958, EC 1.3.1.9). Catalysed by enoyl-[acyl-carrier protein] reductase II: LHUE1_000230.
13) Octanoyl-[acp] + Malonyl-[acyl-carrier protein] <=> 3-Oxodecanoyl-[acp]. Octanoyl-[acp] + Malonyl-[acyl-carrier protein] <=> 3-Oxodecanoyl-[acp] + CO2 + Acyl-carrier protein (R04960, EC 2.3.1.179). Catalysed by 3-oxoacyl-[acyl-carrier-protein] synthase II: fabF.
14) 3-Oxodecanoyl-[acp] <=> (3R)-3-Hydroxydecanoyl-[acyl-carrier protein]. Reaction R04534.
15) (3R)-3-Hydroxydecanoyl-[acyl-carrier protein] <=> trans-Dec-2-enoyl-[acp]. Reaction R04535.
16) trans-Dec-2-enoyl-[acp] <=> Decanoyl-[acp]. Decanoyl-[acp] + NAD+ <=> trans-Dec-2-enoyl-[acp] + NADH + H+ (R04961, EC 1.3.1.9). Catalysed by enoyl-[acyl-carrier protein] reductase II: LHUE1_000230.
17) Decanoyl-[acp] + Malonyl-[acyl-carrier protein] <=> 3-Oxododecanoyl-[acp]. Decanoyl-[acp] + Malonyl-[acyl-carrier protein] <=> 3-Oxododecanoyl-[acp] + CO2 + Acyl-carrier protein (R04963, EC 2.3.1.179). Catalysed by 3-oxoacyl-[acyl-carrier-protein] synthase II: fabF.
18) 3-Oxododecanoyl-[acp] <=> (3R)-3-Hydroxydodecanoyl-[acyl-carrier protein]. Reaction R04964.
19) (3R)-3-Hydroxydodecanoyl-[acyl-carrier protein] <=> trans-Dodec-2-enoyl-[acp]. Reaction R04965.
20) trans-Dodec-2-enoyl-[acp] <=> Dodecanoyl-[acyl-carrier protein]. Dodecanoyl-[acyl-carrier protein] + NAD+ <=> trans-Dodec-2-enoyl-[acp] + NADH + H+ (R04724, EC 1.3.1.9). Catalysed by enoyl-[acyl-carrier protein] reductase II: LHUE1_000230.
21) Dodecanoyl-[acyl-carrier protein] + Malonyl-[acyl-carrier protein] <=> 3-Oxotetradecanoyl-[acp]. Dodecanoyl-[acyl-carrier protein] + Malonyl-[acyl-carrier protein] <=> 3-Oxotetradecanoyl-[acp] + CO2 + Acyl-carrier protein (R04726, EC 2.3.1.179). Catalysed by 3-oxoacyl-[acyl-carrier-protein] synthase II: fabF.
22) 3-Oxotetradecanoyl-[acp] <=> (3R)-3-Hydroxytetradecanoyl-[acyl-carrier protein]. Reaction R04566.
23) (3R)-3-Hydroxytetradecanoyl-[acyl-carrier protein] <=> trans-Tetradec-2-enoyl-[acp]. Reaction R04568.
24) trans-Tetradec-2-enoyl-[acp] <=> Tetradecanoyl-[acp]. Tetradecanoyl-[acp] + NAD+ <=> trans-Tetradec-2-enoyl-[acp] + NADH + H+ (R04966, EC 1.3.1.9). Catalysed by enoyl-[acyl-carrier protein] reductase II: LHUE1_000230.
25) Tetradecanoyl-[acp] + Malonyl-[acyl-carrier protein] <=> 3-Oxohexadecanoyl-[acp]. Tetradecanoyl-[acp] + Malonyl-[acyl-carrier protein] <=> 3-Oxohexadecanoyl-[acp] + CO2 + Acyl-carrier protein (R04968, EC 2.3.1.179). Catalysed by 3-oxoacyl-[acyl-carrier-protein] synthase II: fabF.
26) 3-Oxohexadecanoyl-[acp] <=> (3R)-3-Hydroxypalmitoyl-[acyl-carrier protein]. Reaction R04543.
27) (3R)-3-Hydroxypalmitoyl-[acyl-carrier protein] <=> trans-Hexadec-2-enoyl-[acp]. Reaction R04544.
28) trans-Hexadec-2-enoyl-[acp] <=> Hexadecanoyl-[acp]. Hexadecanoyl-[acp] + NAD+ <=> trans-Hexadec-2-enoyl-[acp] + NADH + H+ (R04969, EC 1.3.1.9). Catalysed by enoyl-[acyl-carrier protein] reductase II: LHUE1_000230.

[Reaction sequence 2]
1) 5-Phospho-alpha-D-ribose 1-diphosphate <=> 1-(5-Phospho-D-ribosyl)-ATP. 1-(5-Phospho-D-ribosyl)-ATP + Diphosphate <=> ATP + 5-Phospho-alpha-D-ribose 1-diphosphate (R01071, EC 2.4.2.17). Catalysed by ATP phosphoribosyltransferase: hisG (LHUE1_002495).
2) 1-(5-Phospho-D-ribosyl)-ATP <=> Phosphoribosyl-AMP. 1-(5-Phospho-D-ribosyl)-ATP + H2O <=> Phosphoribosyl-AMP + Diphosphate (R04035, EC 3.6.1.31). Catalysed by phosphoribosyl-ATP pyrophosphohydrolase: hisE (LHUE1_002488).
3) Phosphoribosyl-AMP <=> 5-(5-Phospho-D-ribosylaminoformimino)-1-(5-phosphoribosyl)-imidazole-4-carboxamide. Phosphoribosyl-AMP + H2O <=> 5-(5-Phospho-D-ribosylaminoformimino)-1-(5-phosphoribosyl)-imidazole-4-carboxamide (R04037, EC 3.5.4.19). Catalysed by phosphoribosyl-AMP cyclohydrolase: hisI (LHUE1_002489).
4) 5-(5-Phospho-D-ribosylaminoformimino)-1-(5-phosphoribosyl)-imidazole-4-carboxamide <=> N-(5'-Phospho-D-1'-ribulosylformimino)-5-amino-1-(5''-phospho-D-ribosyl)-4-imidazolecarboxamide (R04640, EC 5.3.1.16). Catalysed by phosphoribosylformimino-5-aminoimidazole carboxamide ribotide isomerase: hisA (LHUE1_002491).
5) N-(5'-Phospho-D-1'-ribulosylformimino)-5-amino-1-(5''-phospho-D-ribosyl)-4-imidazolecarboxamide <=> D-erythro-1-(Imidazol-4-yl)glycerol 3-phosphate. N-(5'-Phospho-D-1'-ribulosylformimino)-5-amino-1-(5''-phospho-D-ribosyl)-4-imidazolecarboxamide + L-Glutamine <=> D-erythro-1-(Imidazol-4-yl)glycerol 3-phosphate + 1-(5'-Phosphoribosyl)-5-amino-4-imidazolecarboxamide + L-Glutamate (R04558, EC 4.3.2.10). Catalysed by imidazole glycerol-phosphate synthase subunit HisF: hisF (LHUE1_002490); imidazole glycerol-phosphate synthase subunit HisH: hisH (LHUE1_002492).
6) D-erythro-1-(Imidazol-4-yl)glycerol 3-phosphate <=> 3-(Imidazol-4-yl)-2-oxopropyl phosphate. D-erythro-1-(Imidazol-4-yl)glycerol 3-phosphate <=> 3-(Imidazol-4-yl)-2-oxopropyl phosphate + H2O (R03457, EC 4.2.1.19). Catalysed by imidazoleglycerol-phosphate dehydratase: hisB (LHUE1_002493).
7) 3-(Imidazol-4-yl)-2-oxopropyl phosphate <=> L-Histidinol phosphate. L-Histidinol phosphate + 2-Oxoglutarate <=> 3-(Imidazol-4-yl)-2-oxopropyl phosphate + L-Glutamate (R03243, EC 2.6.1.9). Catalysed by histidinol-phosphate aminotransferase: hisC (LHUE1_002487), hisC (LHUE1_002497).
8) L-Histidinol phosphate <=> L-Histidinol. L-Histidinol phosphate + H2O <=> L-Histidinol + Orthophosphate (R03013, EC 3.1.3.15). Catalysed by histidinol-phosphatase (PHP family): LHUE1_002282.
9) L-Histidinol <=> L-Histidinal. L-Histidinol + NAD+ <=> L-Histidinal + NADH + H+ (R03012, EC 1.1.1.23). Catalysed by histidinol dehydrogenase: hisD (LHUE1_002494).
10) L-Histidinal <=> L-Histidine. L-Histidinal + H2O + NAD+ <=> L-Histidine + NADH + H+ (R01163, EC 1.1.1.23). Catalysed by histidinol dehydrogenase: hisD.

[Reaction sequence 3 (genes listed for only part of it)]
1) 5-Phospho-alpha-D-ribose 1-diphosphate + L-Glutamine <=> 5-Phosphoribosylamine. 5-Phosphoribosylamine + Diphosphate + L-Glutamate <=> L-Glutamine + 5-Phospho-alpha-D-ribose 1-diphosphate + H2O (R01072, EC 2.4.2.14). Catalysed by amidophosphoribosyltransferase: purF (LHUE1_002787).
2) 5-Phosphoribosylamine <=> 5'-Phosphoribosylglycinamide. ATP + 5-Phosphoribosylamine + Glycine <=> ADP + Orthophosphate + 5'-Phosphoribosylglycinamide (R04144, EC 6.3.4.13). Catalysed by phosphoribosylamine---glycine ligase: purD (LHUE1_002783).
3) 5'-Phosphoribosylglycinamide <=> 5'-Phosphoribosyl-N-formylglycinamide. 10-Formyltetrahydrofolate + 5'-Phosphoribosylglycinamide <=> Tetrahydrofolate + 5'-Phosphoribosyl-N-formylglycinamide (R04325, EC 2.1.2.2). Catalysed by phosphoribosylglycinamide formyltransferase 1: purN (LHUE1_002785).
4) 5'-Phosphoribosyl-N-formylglycinamide <=> 2-(Formamido)-N1-(5'-phosphoribosyl)acetamidine. ATP + 5'-Phosphoribosyl-N-formylglycinamide + L-Glutamine + H2O <=> ADP + Orthophosphate + 2-(Formamido)-N1-(5'-phosphoribosyl)acetamidine + L-Glutamate (R04463, EC 6.3.5.3). Catalysed by phosphoribosylformylglycinamidine synthase subunit PurS: purS (LHUE1_002790); phosphoribosylformylglycinamidine synthase subunit PurQ / glutaminase: purQ (LHUE1_002789); phosphoribosylformylglycinamidine synthase subunit PurL: purL (LHUE1_002788).
5) 2-(Formamido)-N1-(5'-phosphoribosyl)acetamidine <=> Aminoimidazole ribotide. ATP + 2-(Formamido)-N1-(5'-phosphoribosyl)acetamidine <=> ADP + Orthophosphate + Aminoimidazole ribotide (R04208, EC 6.3.3.1). Catalysed by phosphoribosylformylglycinamidine cyclo-ligase: purM (LHUE1_002786).
6) Aminoimidazole ribotide <=> 5-Carboxyamino-1-(5-phospho-D-ribosyl)imidazole. ATP + Aminoimidazole ribotide + HCO3- <=> ADP + Orthophosphate + 5-Carboxyamino-1-(5-phospho-D-ribosyl)imidazole (R07404, EC 6.3.4.18). Catalysed by 5-(carboxyamino)imidazole ribonucleotide synthase: LHUE1_002200.
7) 5-Carboxyamino-1-(5-phospho-D-ribosyl)imidazole <=> 1-(5-Phospho-D-ribosyl)-5-amino-4-imidazolecarboxylate (R07405, EC 5.4.99.18). Catalysed by 5-(carboxyamino)imidazole ribonucleotide mutase: purE (LHUE1_002793).
8) 1-(5-Phospho-D-ribosyl)-5-amino-4-imidazolecarboxylate <=> 1-(5'-Phosphoribosyl)-5-amino-4-(N-succinocarboxamide)-imidazole. Reaction R04591.
9) 1-(5'-Phosphoribosyl)-5-amino-4-(N-succinocarboxamide)-imidazole <=> 1-(5'-Phosphoribosyl)-5-amino-4-imidazolecarboxamide. 1-(5'-Phosphoribosyl)-5-amino-4-(N-succinocarboxamide)-imidazole <=> Fumarate + 1-(5'-Phosphoribosyl)-5-amino-4-imidazolecarboxamide (R04559, EC 4.3.2.2). Catalysed by adenylosuccinate lyase: purB (LHUE1_002201).
10) 1-(5'-Phosphoribosyl)-5-amino-4-imidazolecarboxamide <=> 1-(5'-Phosphoribosyl)-5-formamido-4-imidazolecarboxamide. 10-Formyltetrahydrofolate + 1-(5'-Phosphoribosyl)-5-amino-4-imidazolecarboxamide <=> Tetrahydrofolate + 1-(5'-Phosphoribosyl)-5-formamido-4-imidazolecarboxamide (R04560, EC 2.1.2.3). Catalysed by phosphoribosylaminoimidazolecarboxamide formyltransferase / IMP cyclohydrolase: purH (LHUE1_002784).
11) 1-(5'-Phosphoribosyl)-5-formamido-4-imidazolecarboxamide <=> IMP. IMP + H2O <=> 1-(5'-Phosphoribosyl)-5-formamido-4-imidazolecarboxamide (R01127, EC 3.5.4.10). Catalysed by phosphoribosylaminoimidazolecarboxamide formyltransferase / IMP cyclohydrolase: purH.

[Reaction sequence 4 (genes listed for only part of it)]
1) alpha-D-Glucose <=> alpha-D-Glucose 6-phosphate. ATP + alpha-D-Glucose <=> ADP + alpha-D-Glucose 6-phosphate (R01786, EC 2.7.1.2). Catalysed by glucokinase: LHUE1_002695.
2) alpha-D-Glucose 6-phosphate <=> D-Fructose 6-phosphate (R13199, EC 5.3.1.9). Catalysed by glucose-6-phosphate isomerase: LHUE1_002207.
3) D-Fructose 6-phosphate <=> D-Fructose 1,6-bisphosphate. ATP + D-Fructose 6-phosphate <=> ADP + D-Fructose 1,6-bisphosphate (R00756, EC 2.7.1.11). Catalysed by 6-phosphofructokinase 1: pfkA (LHUE1_002427).
4) D-Fructose 1,6-bisphosphate <=> Glycerone phosphate + D-Glyceraldehyde 3-phosphate (R01068, EC 4.1.2.13). Catalysed by fructose-bisphosphate aldolase, class II: LHUE1_001446.
5) Glycerone phosphate <=> D-Glyceraldehyde 3-phosphate. D-Glyceraldehyde 3-phosphate <=> Glycerone phosphate (R01015, EC 5.3.1.1). Catalysed by triosephosphate isomerase (TIM): tpiA (LHUE1_002023).
6) D-Glyceraldehyde 3-phosphate <=> 3-Phospho-D-glyceroyl phosphate. D-Glyceraldehyde 3-phosphate + Orthophosphate + NAD+ <=> 3-Phospho-D-glyceroyl phosphate + NADH + H+ (R01061, EC 1.2.1.12). Catalysed by glyceraldehyde 3-phosphate dehydrogenase (phosphorylating): gap (LHUE1_002021).
7) 3-Phospho-D-glyceroyl phosphate <=> 3-Phospho-D-glycerate. Reaction R01512.
8) 3-Phospho-D-glycerate <=> 2-Phospho-D-glycerate. 2-Phospho-D-glycerate <=> 3-Phospho-D-glycerate (R01518, EC 5.4.2.11). Catalysed by 2,3-bisphosphoglycerate-dependent phosphoglycerate mutase: LHUE1_000247, LHUE1_000444.
9) 2-Phospho-D-glycerate <=> Phosphoenolpyruvate. 2-Phospho-D-glycerate <=> Phosphoenolpyruvate + H2O (R00658, EC 4.2.1.11). Catalysed by enolase 1/2/3: eno (LHUE1_002024).
10) Phosphoenolpyruvate <=> Pyruvate. ATP + Pyruvate <=> ADP + Phosphoenolpyruvate (R00200, EC 2.7.1.40). Catalysed by pyruvate kinase: pyk (LHUE1_002428).

[Reaction sequence 5]
1) ADP <=> dADP. dADP + Thioredoxin disulfide + H2O <=> Thioredoxin + ADP (R02017, EC 1.17.4.1). Catalysed by ribonucleoside-diphosphate reductase alpha chain: nrdE (LHUE1_002524); ribonucleoside-diphosphate reductase beta chain: nrdF (LHUE1_002525).
2) dADP <=> dATP. ATP + dADP <=> ADP + dATP (R01137, EC 2.7.4.6). Catalysed by nucleoside-diphosphate kinase: ndk (LHUE1_001812).
3) New starting compound: GDP <=> dGDP. dGDP + Thioredoxin disulfide + H2O <=> GDP + Thioredoxin (R02019, EC 1.17.4.1). Catalysed by ribonucleoside-diphosphate reductase alpha chain: nrdE; ribonucleoside-diphosphate reductase beta chain: nrdF.
4) dGDP <=> dGTP. ATP + dGDP <=> ADP + dGTP (R01857, EC 2.7.4.6). Catalysed by nucleoside-diphosphate kinase: ndk.
5) New starting compound: CDP <=> dCDP. dCDP + Thioredoxin disulfide + H2O <=> Thioredoxin + CDP (R02024, EC 1.17.4.1). Catalysed by ribonucleoside-diphosphate reductase alpha chain: nrdE; ribonucleoside-diphosphate reductase beta chain: nrdF.
6) dCDP <=> dCTP. ATP + dCDP <=> ADP + dCTP (R02326, EC 2.7.4.6). Catalysed by nucleoside-diphosphate kinase: ndk.
7) New starting compound: UDP <=> dUDP. dUDP + Thioredoxin disulfide + H2O <=> Thioredoxin + UDP (R02018, EC 1.17.4.1). Catalysed by ribonucleoside-diphosphate reductase alpha chain: nrdE; ribonucleoside-diphosphate reductase beta chain: nrdF.
8) dUDP <=> dUTP. ATP + dUDP <=> ADP + dUTP (R02331, EC 2.7.4.6). Catalysed by nucleoside-diphosphate kinase: ndk.

[Reaction sequence 6 (genes listed for only part of it)]
1) Oxaloacetate <=> Phosphoenolpyruvate. ATP + Oxaloacetate <=> ADP + Phosphoenolpyruvate + CO2 (R00341, EC 4.1.1.49). Catalysed by phosphoenolpyruvate carboxykinase (ATP): LHUE1_002852.
2) Phosphoenolpyruvate <=> 2-Phospho-D-glycerate. Reaction R00658 (eno), as in step 9 of reaction sequence 4.
3) 2-Phospho-D-glycerate <=> 3-Phospho-D-glycerate. Reaction R01518 (LHUE1_000247, LHUE1_000444), as in step 8 of reaction sequence 4.
4) 3-Phospho-D-glycerate <=> 3-Phospho-D-glyceroyl phosphate. Reaction R01512.
5) 3-Phospho-D-glyceroyl phosphate <=> D-Glyceraldehyde 3-phosphate. Reaction R01061 (gap), as in step 6 of reaction sequence 4.
6) D-Glyceraldehyde 3-phosphate <=> Glycerone phosphate. Reaction R01015 (tpiA), as in step 5 of reaction sequence 4.
7) Glycerone phosphate + D-Glyceraldehyde 3-phosphate <=> D-Fructose 1,6-bisphosphate. Reaction R01068 (LHUE1_001446), as in step 4 of reaction sequence 4.
8) D-Fructose 1,6-bisphosphate <=> D-Fructose 6-phosphate. D-Fructose 1,6-bisphosphate + H2O <=> D-Fructose 6-phosphate + Orthophosphate (R00762, EC 3.1.3.11). Catalysed by fructose-1,6-bisphosphatase III: LHUE1_000146.

[Reaction sequence 7 (genes listed for only part of it)]
1) L-Aspartate <=> 4-Phospho-L-aspartate. Reaction R00480.
2) 4-Phospho-L-aspartate <=> L-Aspartate 4-semialdehyde. Reaction R02291.
3) L-Aspartate 4-semialdehyde <=> (2S,4S)-4-Hydroxy-2,3,4,5-tetrahydrodipicolinate. L-Aspartate 4-semialdehyde + Pyruvate <=> (2S,4S)-4-Hydroxy-2,3,4,5-tetrahydrodipicolinate + H2O (R10147, EC 4.3.3.7). Catalysed by 4-hydroxy-tetrahydrodipicolinate synthase: dapA (LHUE1_001179).
4) (2S,4S)-4-Hydroxy-2,3,4,5-tetrahydrodipicolinate <=> 2,3,4,5-Tetrahydrodipicolinate. 2,3,4,5-Tetrahydrodipicolinate + NAD+ + H2O <=> (2S,4S)-4-Hydroxy-2,3,4,5-tetrahydrodipicolinate + NADH + H+ (R04198, EC 1.17.1.8). Catalysed by 4-hydroxy-tetrahydrodipicolinate reductase: dapB (LHUE1_001178). Alternatively: 2,3,4,5-Tetrahydrodipicolinate + NADP+ + H2O <=> (2S,4S)-4-Hydroxy-2,3,4,5-tetrahydrodipicolinate + NADPH + H+ (R04199, EC 1.17.1.8). Catalysed by 4-hydroxy-tetrahydrodipicolinate reductase: dapB.
5) 2,3,4,5-Tetrahydrodipicolinate <=> N-Acetyl-L-2-amino-6-oxopimelate. 2,3,4,5-Tetrahydrodipicolinate + Acetyl-CoA + H2O <=> N-Acetyl-L-2-amino-6-oxopimelate + CoA (R04364, EC 2.3.1.89). Catalysed by tetrahydrodipicolinate N-acetyltransferase: dapD (LHUE1_001181).
6) N-Acetyl-L-2-amino-6-oxopimelate <=> N6-Acetyl-LL-2,6-diaminoheptanedioate. N6-Acetyl-LL-2,6-diaminoheptanedioate + 2-Oxoglutarate <=> N-Acetyl-L-2-amino-6-oxopimelate + L-Glutamate (R04467, EC 2.6.1.-). Catalysed by aminotransferase: LHUE1_000272.
7) N6-Acetyl-LL-2,6-diaminoheptanedioate <=> LL-2,6-Diaminoheptanedioate. Reaction R02733.
8) LL-2,6-Diaminoheptanedioate <=> meso-2,6-Diaminoheptanedioate (R02735, EC 5.1.1.7). Catalysed by diaminopimelate epimerase: dapF (LHUE1_001184).
9) meso-2,6-Diaminoheptanedioate <=> L-Lysine. meso-2,6-Diaminoheptanedioate <=> L-Lysine + CO2 (R00451, EC 4.1.1.20). Catalysed by diaminopimelate decarboxylase: lysA (LHUE1_001182).

[Reaction sequence 8]
1) UDP <=> dUDP. Reaction R02018 (nrdE, nrdF), as in step 7 of reaction sequence 5.
2) dUDP <=> dUTP. Reaction R02331 (ndk), as in step 8 of reaction sequence 5.
3) dUTP <=> dUMP. dUTP + H2O <=> dUMP + Diphosphate (R02100, EC 3.6.1.23). Catalysed by dUTP diphosphatase: LHUE1_000433.
4) dUMP <=> dTMP. dUMP + 5,10-Methylenetetrahydrofolate <=> Dihydrofolate + dTMP (R02101, EC 2.1.1.45). Catalysed by thymidylate synthase: LHUE1_002450.
5) dTMP <=> dTDP. ATP + dTMP <=> ADP + dTDP (R02094, EC 2.7.4.9). Catalysed by dTMP kinase: tmk (LHUE1_000362).
6) dTDP <=> dTTP. ATP + dTDP <=> ADP + dTTP (R02093, EC 2.7.4.6). Catalysed by nucleoside-diphosphate kinase: ndk.

[Reaction sequence 9 (genes listed for only part of it)]
1) D-Fructose 6-phosphate <=> D-Glucosamine 6-phosphate. L-Glutamine + D-Fructose 6-phosphate <=> L-Glutamate + D-Glucosamine 6-phosphate (R00768, EC 2.6.1.16). Catalysed by glutamine---fructose-6-phosphate transaminase (isomerizing): glmS (LHUE1_002066).
2) D-Glucosamine 6-phosphate <=> alpha-D-Glucosamine 1-phosphate. alpha-D-Glucosamine 1-phosphate <=> D-Glucosamine 6-phosphate (R02060, EC 5.4.2.10). Catalysed by phosphoglucosamine mutase: glmM (LHUE1_002065).
3) alpha-D-Glucosamine 1-phosphate <=> N-Acetyl-alpha-D-glucosamine 1-phosphate. Acetyl-CoA + alpha-D-Glucosamine 1-phosphate <=> CoA + N-Acetyl-alpha-D-glucosamine 1-phosphate (R05332, EC 2.3.1.157). Catalysed by bifunctional UDP-N-acetylglucosamine pyrophosphorylase / glucosamine-1-phosphate N-acetyltransferase: glmU (LHUE1_000681).
4) N-Acetyl-alpha-D-glucosamine 1-phosphate <=> UDP-N-acetyl-alpha-D-glucosamine. UTP + N-Acetyl-alpha-D-glucosamine 1-phosphate <=> Diphosphate + UDP-N-acetyl-alpha-D-glucosamine (R00416, EC 2.7.7.23). Catalysed by bifunctional UDP-N-acetylglucosamine pyrophosphorylase / glucosamine-1-phosphate N-acetyltransferase: glmU.
5) UDP-N-acetyl-alpha-D-glucosamine <=> UDP-N-acetyl-3-(1-carboxyvinyl)-D-glucosamine. Reaction R00660.
6) UDP-N-acetyl-3-(1-carboxyvinyl)-D-glucosamine <=> UDP-N-acetylmuramate. UDP-N-acetylmuramate + NAD+ <=> UDP-N-acetyl-3-(1-carboxyvinyl)-D-glucosamine + NADH + H+ (R03191, EC 1.3.1.98). Catalysed by UDP-N-acetylmuramate dehydrogenase: murB (LHUE1_002052). Alternatively: UDP-N-acetylmuramate + NADP+ <=> UDP-N-acetyl-3-(1-carboxyvinyl)-D-glucosamine + NADPH + H+ (R03192, EC 1.3.1.98). Catalysed by UDP-N-acetylmuramate dehydrogenase: murB.

[Reaction sequence 10]
1) UMP <=> UDP. ATP + UMP <=> ADP + UDP (R00158, EC 2.7.4.22). Catalysed by uridylate kinase: pyrH (LHUE1_002620).
2) UDP <=> UTP. ATP + UDP <=> ADP + UTP (R00156, EC 2.7.4.6). Catalysed by nucleoside-diphosphate kinase: ndk.
3) UTP <=> CTP. ATP + UTP + Ammonia <=> ADP + Orthophosphate + CTP (R00571, EC 6.3.4.2). Catalysed by CTP synthase: LHUE1_000667. Alternatively: ATP + UTP + L-Glutamine + H2O <=> ADP + Orthophosphate + CTP + L-Glutamate (R00573, EC 6.3.4.2). Catalysed by CTP synthase: LHUE1_000667.
4) CTP <=> CDP. ATP + CDP <=> ADP + CTP (R00570, EC 2.7.4.6). Catalysed by nucleoside-diphosphate kinase: ndk.

[Reaction sequence 11]
1) Pantothenate <=> D-4'-Phosphopantothenate. ATP + Pantothenate <=> ADP + D-4'-Phosphopantothenate (R03018, EC 2.7.1.33). Catalysed by type I pantothenate kinase: coaA (LHUE1_000081).
2) D-4'-Phosphopantothenate <=> (R)-4'-Phosphopantothenoyl-L-cysteine. CTP + D-4'-Phosphopantothenate + L-Cysteine <=> CMP + Diphosphate + (R)-4'-Phosphopantothenoyl-L-cysteine (R04231, EC 6.3.2.5). Catalysed by phosphopantothenoylcysteine decarboxylase / phosphopantothenate---cysteine ligase: coaBC (LHUE1_002664).
3) (R)-4'-Phosphopantothenoyl-L-cysteine <=> Pantetheine 4'-phosphate. (R)-4'-Phosphopantothenoyl-L-cysteine <=> Pantetheine 4'-phosphate + CO2 (R03269, EC 4.1.1.36). Catalysed by phosphopantothenoylcysteine decarboxylase / phosphopantothenate---cysteine ligase: coaBC.
4) Pantetheine 4'-phosphate <=> Dephospho-CoA. ATP + Pantetheine 4'-phosphate <=> Diphosphate + Dephospho-CoA (R03035, EC 2.7.7.3). Catalysed by pantetheine-phosphate adenylyltransferase: coaD (LHUE1_002388).
5) Dephospho-CoA <=> CoA. ATP + Dephospho-CoA <=> ADP + CoA (R00130, EC 2.7.1.24). Catalysed by dephospho-CoA kinase: coaE (LHUE1_002740).

[Reaction sequence 12]
1) D-Ribulose 5-phosphate + Formaldehyde <=> D-arabino-Hex-3-ulose 6-phosphate (R05338, EC 4.1.2.43). Catalysed by 3-hexulose-6-phosphate synthase: LHUE1_000947.
2) D-arabino-Hex-3-ulose 6-phosphate <=> D-Fructose 6-phosphate (R05339, EC 5.3.1.27). Catalysed by 6-phospho-3-hexuloisomerase: hxlB (LHUE1_000948).
3) D-Fructose 6-phosphate <=> D-Fructose 1,6-bisphosphate. Reaction R00756 (pfkA), as in step 3 of reaction sequence 4.
4) D-Fructose 1,6-bisphosphate <=> D-Glyceraldehyde 3-phosphate. Reaction R01068 (LHUE1_001446), as in step 4 of reaction sequence 4.

[Reaction sequence 13 (genes listed for only part of it)]
1) D-Fructose 6-phosphate + D-Glyceraldehyde 3-phosphate <=> D-Erythrose 4-phosphate + D-Xylulose 5-phosphate (R01067, EC 2.2.1.1). Catalysed by transketolase: LHUE1_001467, LHUE1_001468.
2) D-Erythrose 4-phosphate + D-Fructose 6-phosphate <=> Sedoheptulose 7-phosphate + D-Glyceraldehyde 3-phosphate. Reaction R08575.
3) Sedoheptulose 7-phosphate + D-Glyceraldehyde 3-phosphate <=> D-Ribose 5-phosphate + D-Xylulose 5-phosphate (R01641, EC 2.2.1.1). Catalysed by transketolase: LHUE1_001467, LHUE1_001468.
4) D-Xylulose 5-phosphate <=> D-Ribulose 5-phosphate. D-Ribulose 5-phosphate <=> D-Xylulose 5-phosphate (R01529, EC 5.1.3.1). Catalysed by ribulose-phosphate 3-epimerase: rpe (LHUE1_000871), rpe (LHUE1_002657).
5) D-Ribulose 5-phosphate <=> D-Ribose 5-phosphate. D-Ribose 5-phosphate <=> D-Ribulose 5-phosphate (R01056, EC 5.3.1.6). Catalysed by ribose 5-phosphate isomerase A: rpiA (LHUE1_000823).

[Reaction sequence 14 (genes listed for only part of it)]
1) D-Glucose 1-phosphate <=> UDP-glucose. UTP + D-Glucose 1-phosphate <=> Diphosphate + UDP-glucose (R00289, EC 2.7.7.9). Catalysed by UTP--glucose-1-phosphate uridylyltransferase: galU (LHUE1_002140).
2) UDP-glucose <=> Amylose. Reaction R00292.
3) From the substrate of step 1: D-Glucose 1-phosphate <=> ADP-glucose. ATP + D-Glucose 1-phosphate <=> Diphosphate + ADP-glucose (R00948, EC 2.7.7.27). Catalysed by glucose-1-phosphate adenylyltransferase: LHUE1_000140.
4) ADP-glucose <=> Amylose. ADP-glucose + Amylose <=> ADP + Amylose (R02421, EC 2.4.1.21). Catalysed by starch synthase: glgA (LHUE1_000138).
5) Amylose <=> Starch (R02110, EC 2.4.1.18). Catalysed by 1,4-alpha-glucan branching enzyme: glgB (LHUE1_000141).

[Reaction sequence 15]
1) Dimethylallyl diphosphate + Isopentenyl diphosphate <=> Geranyl diphosphate. Dimethylallyl diphosphate + Isopentenyl diphosphate <=> Diphosphate + Geranyl diphosphate (R01658, EC 2.5.1.1). Catalysed by geranylgeranyl diphosphate synthase, type II: LHUE1_002672.
2) Geranyl diphosphate + Isopentenyl diphosphate <=> trans,trans-Farnesyl diphosphate. Geranyl diphosphate + Isopentenyl diphosphate <=> Diphosphate + trans,trans-Farnesyl diphosphate (R02003, EC 2.5.1.10). Catalysed by geranylgeranyl diphosphate synthase, type II: LHUE1_002672.
3) trans,trans-Farnesyl diphosphate + Isopentenyl diphosphate <=> Geranylgeranyl diphosphate. trans,trans-Farnesyl diphosphate + Isopentenyl diphosphate <=> Diphosphate + Geranylgeranyl diphosphate (R02061, EC 2.5.1.29). Catalysed by geranylgeranyl diphosphate synthase, type II: LHUE1_002672.

[Reaction sequence 16 (genes listed for only part of it)]
1) Ascorbate <=> L-Ascorbate 6-phosphate. Protein N(pi)-phospho-L-histidine + Ascorbate <=> Protein histidine + L-Ascorbate 6-phosphate (R07671, EC 2.7.1.194). Catalysed by ascorbate PTS system EIIC component: LHUE1_001246, LHUE1_001466.
2) L-Ascorbate 6-phosphate <=> 3-Dehydro-L-gulonate 6-phosphate. L-Ascorbate 6-phosphate + H2O <=> 3-Dehydro-L-gulonate 6-phosphate (R07677, EC 3.1.1.-). Catalysed by L-ascorbate 6-phosphate lactonase: ulaG (LHUE1_000859).
3) 3-Dehydro-L-gulonate 6-phosphate <=> L-Xylulose 5-phosphate. Reaction R07125.
4) L-Xylulose 5-phosphate <=> L-Ribulose 5-phosphate. Reaction R03244.
5) L-Ribulose 5-phosphate <=> D-Xylulose 5-phosphate (R05850, EC 5.1.3.4). Catalysed by L-ribulose-5-phosphate 4-epimerase: LHUE1_000875.

[Reaction sequence 17 (genes listed for only part of it)]
1) 5-(2-Hydroxyethyl)-4-methylthiazole <=> 4-Methyl-5-(2-phosphooxyethyl)thiazole. Reaction R04448.
2) New starting compound: 4-Amino-5-hydroxymethyl-2-methylpyrimidine <=> 4-Amino-2-methyl-5-(phosphooxymethyl)pyrimidine. ATP + 4-Amino-5-hydroxymethyl-2-methylpyrimidine <=> ADP + 4-Amino-2-methyl-5-(phosphooxymethyl)pyrimidine (R03471, EC 2.7.1.49). Catalysed by hydroxymethylpyrimidine/phosphomethylpyrimidine kinase: thiD (LHUE1_001411), thiD (LHUE1_001766).
3) 4-Amino-2-methyl-5-(phosphooxymethyl)pyrimidine <=> 4-Amino-5-hydroxymethyl-2-methylpyrimidine diphosphate. ATP + 4-Amino-2-methyl-5-(phosphooxymethyl)pyrimidine <=> ADP + 4-Amino-5-hydroxymethyl-2-methylpyrimidine diphosphate (R04509, EC 2.7.4.7). Catalysed by hydroxymethylpyrimidine/phosphomethylpyrimidine kinase: thiD.
4) 4-Amino-5-hydroxymethyl-2-methylpyrimidine diphosphate + 4-Methyl-5-(2-phosphooxyethyl)thiazole <=> Thiamin monophosphate. 4-Amino-5-hydroxymethyl-2-methylpyrimidine diphosphate + 4-Methyl-5-(2-phosphooxyethyl)thiazole <=> Diphosphate + Thiamin monophosphate (R03223, EC 2.5.1.3). Catalysed by thiamine-phosphate pyrophosphorylase: thiE (LHUE1_001410).

[Reaction sequence 18 (genes listed for only part of it)]
1) IMP <=> N6-(1,2-Dicarboxyethyl)-AMP. Reaction R01135.
2) N6-(1,2-Dicarboxyethyl)-AMP <=> AMP. N6-(1,2-Dicarboxyethyl)-AMP <=> Fumarate + AMP (R01083, EC 4.3.2.2). Catalysed by adenylosuccinate lyase: purB.
3) AMP => ADP. Reaction R00127 or R00333.
4) ADP <=> ATP. ATP + NDP <=> ADP + Nucleoside triphosphate (R00331, EC 2.7.4.6). Catalysed by nucleoside-diphosphate kinase: ndk.

[Reaction sequence 19 (genes listed for only part of it)]
1) L-Glutamate <=> L-Glutamyl 5-phosphate. ATP + L-Glutamate <=> ADP + L-Glutamyl 5-phosphate (R00239, EC 2.7.2.11). Catalysed by glutamate 5-kinase: proB (LHUE1_000455).
2) L-Glutamyl 5-phosphate <=> L-Glutamate 5-semialdehyde. Reaction R03313.
3) L-Glutamate 5-semialdehyde <=> (S)-1-Pyrroline-5-carboxylate. L-Glutamate 5-semialdehyde <=> (S)-1-Pyrroline-5-carboxylate + H2O (R03314). Non-enzymatic.
4) (S)-1-Pyrroline-5-carboxylate <=> L-Proline. L-Proline + NADP+ <=> (S)-1-Pyrroline-5-carboxylate + NADPH + H+ (R01251, EC 1.5.1.2). Catalysed by pyrroline-5-carboxylate reductase: proC (LHUE1_002840).

[Reaction sequence 20 (genes listed for only part of it)]
1) D-Galactose <=> alpha-D-Galactose. Reaction R10619.
2) alpha-D-Galactose <=> alpha-D-Galactose 1-phosphate. ATP + alpha-D-Galactose <=> ADP + alpha-D-Galactose 1-phosphate (R01092, EC 2.7.1.6). Catalysed by galactokinase: LHUE1_001736.
3) alpha-D-Galactose 1-phosphate + UDP-glucose <=> UDP-alpha-D-galactose + D-Glucose 1-phosphate. Reaction R00955.
4) UDP-alpha-D-galactose <=> UDP-glucose. UDP-glucose <=> UDP-alpha-D-galactose (R00291, EC 5.1.3.2). Catalysed by UDP-glucose 4-epimerase: LHUE1_000118.

[Reaction sequence 21]
1) Acetyl-CoA <=> Acetyl phosphate. Acetyl-CoA + Orthophosphate <=> CoA + Acetyl phosphate (R00230, EC 2.3.1.8). Catalysed by phosphate acetyltransferase: pta (LHUE1_002046).
2) Acetyl phosphate <=> Acetate. ATP + Acetate <=> ADP + Acetyl phosphate (R00315, EC 2.7.2.1). Catalysed by acetate kinase: LHUE1_000285.

[Reaction sequence 22 (genes listed for only part of it)]
1) beta-D-Glucose 6-phosphate <=> D-Glucono-1,5-lactone 6-phosphate. beta-D-Glucose 6-phosphate + NADP+ <=> D-Glucono-1,5-lactone 6-phosphate + NADPH + H+ (R02736, EC 1.1.1.363, 1.1.1.49). Catalysed by glucose-6-phosphate 1-dehydrogenase: zwf (LHUE1_001340), zwf (LHUE1_001837). Alternatively: beta-D-Glucose 6-phosphate + NAD+ <=> D-Glucono-1,5-lactone 6-phosphate + NADH + H+ (R10907, EC 1.1.1.363). Catalysed by glucose-6-phosphate 1-dehydrogenase: zwf.
2) D-Glucono-1,5-lactone 6-phosphate <=> 6-Phospho-D-gluconate. Reaction R02035.
3) 6-Phospho-D-gluconate <=> D-Ribulose 5-phosphate. 6-Phospho-D-gluconate + NADP+ <=> D-Ribulose 5-phosphate + CO2 + NADPH + H+ (R01528, EC 1.1.1.44). Catalysed by 6-phosphogluconate dehydrogenase: gnd (LHUE1_001322), gndA (LHUE1_002716). Alternatively: 6-Phospho-D-gluconate + NAD+ <=> D-Ribulose 5-phosphate + CO2 + NADH + H+ (R10221, EC 1.1.1.343). Catalysed by 6-phosphogluconate dehydrogenase: gnd, gndA.
4) D-Ribulose 5-phosphate <=> D-Xylulose 5-phosphate. Reaction R01529 (rpe), as in step 4 of reaction sequence 13.
5) From the product of step 3: D-Ribulose 5-phosphate <=> D-Ribose 5-phosphate. Reaction R01056 (rpiA), as in step 5 of reaction sequence 13.
6) D-Ribose 5-phosphate + D-Xylulose 5-phosphate <=> Sedoheptulose 7-phosphate + D-Glyceraldehyde 3-phosphate. Reaction R01641 (LHUE1_001467, LHUE1_001468), as in step 3 of reaction sequence 13.
7) Sedoheptulose 7-phosphate + D-Glyceraldehyde 3-phosphate <=> D-Erythrose 4-phosphate + D-Fructose 6-phosphate. Reaction R08575.
8) D-Erythrose 4-phosphate + D-Xylulose 5-phosphate <=> D-Fructose 6-phosphate + D-Glyceraldehyde 3-phosphate. Reaction R01067 (LHUE1_001467, LHUE1_001468), as in step 1 of reaction sequence 13.
9) D-Fructose 6-phosphate <=> alpha-D-Glucose 6-phosphate. Reaction R13199 (LHUE1_002207), as in step 2 of reaction sequence 4.
10) alpha-D-Glucose 6-phosphate <=> beta-D-Glucose 6-phosphate (R02739, EC 5.3.1.9). Catalysed by glucose-6-phosphate isomerase: LHUE1_002207.

[Reaction sequence 23]
1) L-Glutamine <=> Carbamoyl phosphate. 2 ATP + L-Glutamine + HCO3- + H2O <=> 2 ADP + Orthophosphate + L-Glutamate + Carbamoyl phosphate (R00575, EC 6.3.5.5). Catalysed by carbamoyl-phosphate synthase large subunit: carB (LHUE1_002507); carbamoyl-phosphate synthase small subunit: LHUE1_002508.
2) Carbamoyl phosphate <=> N-Carbamoyl-L-aspartate. Carbamoyl phosphate + L-Aspartate <=> Orthophosphate + N-Carbamoyl-L-aspartate (R01397, EC 2.1.3.2). Catalysed by aspartate carbamoyltransferase catalytic subunit: LHUE1_002510.
3) N-Carbamoyl-L-aspartate <=> (S)-Dihydroorotate. (S)-Dihydroorotate + H2O <=> N-Carbamoyl-L-aspartate (R01993, EC 3.5.2.3). Catalysed by dihydroorotase: LHUE1_000844, LHUE1_002509.

This pathway is Metabolic pathways - Lacticaseibacillus huelsenbergensis.
KEGG pathway lhn01100
Class: Pathway map
